# Biosynthesis of secondary metabolites - Candidatus Contubernalis alkaliaceticus (part 1 of 2)
KEGG pathway calk01110
Organism: Candidatus Contubernalis alkaliaceticus (Prokaryotes > Bacteria > other Bacillota > Contubernalis)
Projected from a reference pathway through KEGG orthologs, so not all of it need apply to this organism.
Class: Pathway map

## Valine/isoleucine biosynthesis, pyruvate => valine / 2-oxobutanoate => isoleucine (module M00019, complete in this genome)
1) Pyruvate <=> (S)-2-Acetolactate. (S)-2-Acetolactate + CO2 <=> 2 Pyruvate (R00226, EC 2.2.1.6). Catalysed by acetolactate synthase I/II/III large subunit: ilvB (HUE98_00055); acetolactate synthase I/III small subunit: ilvN (HUE98_00060).
2) (S)-2-Acetolactate <=> 3-Hydroxy-3-methyl-2-oxobutanoic acid (R05071, EC 1.1.1.86). Catalysed by ketol-acid reductoisomerase: ilvC (HUE98_00065).
3) 3-Hydroxy-3-methyl-2-oxobutanoic acid <=> (R)-2,3-Dihydroxy-3-methylbutanoate. (R)-2,3-Dihydroxy-3-methylbutanoate + NADP+ <=> 3-Hydroxy-3-methyl-2-oxobutanoic acid + NADPH + H+ (R04440, EC 1.1.1.86). Catalysed by ketol-acid reductoisomerase: ilvC.
Alternative to steps 2-3: (S)-2-Acetolactate => (R)-2,3-Dihydroxy-3-methylbutanoate. (R)-2,3-Dihydroxy-3-methylbutanoate + NADP+ <=> (S)-2-Acetolactate + NADPH + H+ (R04439, EC 1.1.1.86). Catalysed by ketol-acid reductoisomerase: ilvC.
4) (R)-2,3-Dihydroxy-3-methylbutanoate <=> 3-Methyl-2-oxobutanoic acid. (R)-2,3-Dihydroxy-3-methylbutanoate <=> 3-Methyl-2-oxobutanoic acid + H2O (R04441, EC 4.2.1.9). Catalysed by dihydroxy-acid dehydratase: ilvD (HUE98_00050).
5) 3-Methyl-2-oxobutanoic acid <=> L-Valine. L-Valine + 2-Oxoglutarate <=> 3-Methyl-2-oxobutanoic acid + L-Glutamate (R01214, EC 2.6.1.42). Catalysed by branched-chain amino acid aminotransferase: ilvE (HUE98_00045).
6) New starting compound: 2-Oxobutanoate <=> (S)-2-Aceto-2-hydroxybutanoate. Pyruvate + 2-Oxobutanoate <=> (S)-2-Aceto-2-hydroxybutanoate + CO2 (R08648, EC 2.2.1.6). Catalysed by acetolactate synthase I/II/III large subunit: ilvB; acetolactate synthase I/III small subunit: ilvN.
7) (S)-2-Aceto-2-hydroxybutanoate <=> (R)-3-Hydroxy-3-methyl-2-oxopentanoate (R05069, EC 1.1.1.86). Catalysed by ketol-acid reductoisomerase: ilvC.
8) (R)-3-Hydroxy-3-methyl-2-oxopentanoate <=> (R)-2,3-Dihydroxy-3-methylpentanoate. (R)-2,3-Dihydroxy-3-methylpentanoate + NADP+ <=> (R)-3-Hydroxy-3-methyl-2-oxopentanoate + NADPH + H+ (R05068, EC 1.1.1.86). Catalysed by ketol-acid reductoisomerase: ilvC.
9) (R)-2,3-Dihydroxy-3-methylpentanoate <=> (S)-3-Methyl-2-oxopentanoic acid. (R)-2,3-Dihydroxy-3-methylpentanoate <=> (S)-3-Methyl-2-oxopentanoic acid + H2O (R05070, EC 4.2.1.9). Catalysed by dihydroxy-acid dehydratase: ilvD.
10) (S)-3-Methyl-2-oxopentanoic acid <=> L-Isoleucine. L-Isoleucine + 2-Oxoglutarate <=> (S)-3-Methyl-2-oxopentanoic acid + L-Glutamate (R02199, EC 2.6.1.42). Catalysed by branched-chain amino acid aminotransferase: ilvE.

## Histidine biosynthesis, PRPP => histidine (module M00026, complete in this genome)
1) 5-Phospho-alpha-D-ribose 1-diphosphate <=> 1-(5-Phospho-D-ribosyl)-ATP. 1-(5-Phospho-D-ribosyl)-ATP + Diphosphate <=> ATP + 5-Phospho-alpha-D-ribose 1-diphosphate (R01071, EC 2.4.2.17). Catalysed by ATP phosphoribosyltransferase: HUE98_13215.
2) 1-(5-Phospho-D-ribosyl)-ATP <=> Phosphoribosyl-AMP. 1-(5-Phospho-D-ribosyl)-ATP + H2O <=> Phosphoribosyl-AMP + Diphosphate (R04035, EC 3.6.1.31). Catalysed by phosphoribosyl-AMP cyclohydrolase / phosphoribosyl-ATP pyrophosphohydrolase: hisI (HUE98_12815).
3) Phosphoribosyl-AMP <=> 5-(5-Phospho-D-ribosylaminoformimino)-1-(5-phosphoribosyl)-imidazole-4-carboxamide. Phosphoribosyl-AMP + H2O <=> 5-(5-Phospho-D-ribosylaminoformimino)-1-(5-phosphoribosyl)-imidazole-4-carboxamide (R04037, EC 3.5.4.19). Catalysed by phosphoribosyl-AMP cyclohydrolase / phosphoribosyl-ATP pyrophosphohydrolase: hisI.
4) 5-(5-Phospho-D-ribosylaminoformimino)-1-(5-phosphoribosyl)-imidazole-4-carboxamide <=> N-(5'-Phospho-D-1'-ribulosylformimino)-5-amino-1-(5''-phospho-D-ribosyl)-4-imidazolecarboxamide (R04640, EC 5.3.1.16). Catalysed by phosphoribosylformimino-5-aminoimidazole carboxamide ribotide isomerase: hisA (HUE98_12825).
5) N-(5'-Phospho-D-1'-ribulosylformimino)-5-amino-1-(5''-phospho-D-ribosyl)-4-imidazolecarboxamide <=> D-erythro-1-(Imidazol-4-yl)glycerol 3-phosphate. N-(5'-Phospho-D-1'-ribulosylformimino)-5-amino-1-(5''-phospho-D-ribosyl)-4-imidazolecarboxamide + L-Glutamine <=> D-erythro-1-(Imidazol-4-yl)glycerol 3-phosphate + 1-(5'-Phosphoribosyl)-5-amino-4-imidazolecarboxamide + L-Glutamate (R04558, EC 4.3.2.10). Catalysed by imidazole glycerol-phosphate synthase subunit HisF: hisF (HUE98_12820); imidazole glycerol-phosphate synthase subunit HisH: hisH (HUE98_12830).
6) D-erythro-1-(Imidazol-4-yl)glycerol 3-phosphate <=> 3-(Imidazol-4-yl)-2-oxopropyl phosphate. D-erythro-1-(Imidazol-4-yl)glycerol 3-phosphate <=> 3-(Imidazol-4-yl)-2-oxopropyl phosphate + H2O (R03457, EC 4.2.1.19). Catalysed by imidazoleglycerol-phosphate dehydratase: hisB (HUE98_12835).
7) 3-(Imidazol-4-yl)-2-oxopropyl phosphate <=> L-Histidinol phosphate. L-Histidinol phosphate + 2-Oxoglutarate <=> 3-(Imidazol-4-yl)-2-oxopropyl phosphate + L-Glutamate (R03243, EC 2.6.1.9). Catalysed by histidinol-phosphate aminotransferase: HUE98_04665.
8) L-Histidinol phosphate <=> L-Histidinol. L-Histidinol phosphate + H2O <=> L-Histidinol + Orthophosphate (R03013, EC 3.1.3.15). Catalysed by histidinol-phosphatase (PHP family): HUE98_12810.
9) L-Histidinol <=> L-Histidinal. L-Histidinol + NAD+ <=> L-Histidinal + NADH + H+ (R03012, EC 1.1.1.23). Catalysed by histidinol dehydrogenase: hisD (HUE98_12840).
10) L-Histidinal <=> L-Histidine. L-Histidinal + H2O + NAD+ <=> L-Histidine + NADH + H+ (R01163, EC 1.1.1.23). Catalysed by histidinol dehydrogenase: hisD.

## Lysine biosynthesis, DAP aminotransferase pathway, aspartate => lysine (module M00527, complete in this genome)
1) L-Aspartate <=> 4-Phospho-L-aspartate. ATP + L-Aspartate <=> ADP + 4-Phospho-L-aspartate (R00480, EC 2.7.2.4). Catalysed by aspartate kinase: HUE98_04600, dapG (HUE98_13010).
2) 4-Phospho-L-aspartate <=> L-Aspartate 4-semialdehyde. L-Aspartate 4-semialdehyde + Orthophosphate + NADP+ <=> 4-Phospho-L-aspartate + NADPH + H+ (R02291, EC 1.2.1.11). Catalysed by aspartate-semialdehyde dehydrogenase: HUE98_13015.
3) L-Aspartate 4-semialdehyde <=> (2S,4S)-4-Hydroxy-2,3,4,5-tetrahydrodipicolinate. L-Aspartate 4-semialdehyde + Pyruvate <=> (2S,4S)-4-Hydroxy-2,3,4,5-tetrahydrodipicolinate + H2O (R10147, EC 4.3.3.7). Catalysed by 4-hydroxy-tetrahydrodipicolinate synthase: dapA (HUE98_06925).
4) (2S,4S)-4-Hydroxy-2,3,4,5-tetrahydrodipicolinate <=> 2,3,4,5-Tetrahydrodipicolinate. 2,3,4,5-Tetrahydrodipicolinate + NAD+ + H2O <=> (2S,4S)-4-Hydroxy-2,3,4,5-tetrahydrodipicolinate + NADH + H+ (R04198, EC 1.17.1.8). Catalysed by 4-hydroxy-tetrahydrodipicolinate reductase: HUE98_15915. Alternatively: 2,3,4,5-Tetrahydrodipicolinate + NADP+ + H2O <=> (2S,4S)-4-Hydroxy-2,3,4,5-tetrahydrodipicolinate + NADPH + H+ (R04199, EC 1.17.1.8). Catalysed by 4-hydroxy-tetrahydrodipicolinate reductase: HUE98_15915.
5) 2,3,4,5-Tetrahydrodipicolinate <=> LL-2,6-Diaminoheptanedioate. LL-2,6-Diaminoheptanedioate + 2-Oxoglutarate <=> 2,3,4,5-Tetrahydrodipicolinate + L-Glutamate + H2O (R07613, EC 2.6.1.83). Catalysed by LL-diaminopimelate aminotransferase: HUE98_13020.
6) LL-2,6-Diaminoheptanedioate <=> meso-2,6-Diaminoheptanedioate (R02735, EC 5.1.1.7). Catalysed by diaminopimelate epimerase: HUE98_13025.
7) meso-2,6-Diaminoheptanedioate <=> L-Lysine. meso-2,6-Diaminoheptanedioate <=> L-Lysine + CO2 (R00451, EC 4.1.1.20). Catalysed by diaminopimelate decarboxylase: lysA (HUE98_13030).

## Tryptophan biosynthesis, chorismate => tryptophan (module M00023, complete in this genome)
1) Chorismate <=> Anthranilate. Chorismate + Ammonia <=> Anthranilate + Pyruvate + H2O (R00985, EC 4.1.3.27). Catalysed by anthranilate synthase component I: trpE (HUE98_11160); anthranilate synthase component II: HUE98_11155. Alternatively: Chorismate + L-Glutamine <=> Anthranilate + Pyruvate + L-Glutamate (R00986, EC 4.1.3.27). Catalysed by anthranilate synthase component I: trpE; anthranilate synthase component II: HUE98_11155.
2) Anthranilate <=> N-(5-Phospho-D-ribosyl)anthranilate. N-(5-Phospho-D-ribosyl)anthranilate + Diphosphate <=> Anthranilate + 5-Phospho-alpha-D-ribose 1-diphosphate (R01073, EC 2.4.2.18). Catalysed by anthranilate phosphoribosyltransferase: trpD (HUE98_11150), trpD (HUE98_15420).
3) N-(5-Phospho-D-ribosyl)anthranilate <=> 1-(2-Carboxyphenylamino)-1-deoxy-D-ribulose 5-phosphate (R03509, EC 5.3.1.24). Catalysed by phosphoribosylanthranilate isomerase: HUE98_11140.
4) 1-(2-Carboxyphenylamino)-1-deoxy-D-ribulose 5-phosphate <=> Indoleglycerol phosphate. 1-(2-Carboxyphenylamino)-1-deoxy-D-ribulose 5-phosphate <=> Indoleglycerol phosphate + CO2 + H2O (R03508, EC 4.1.1.48). Catalysed by indole-3-glycerol phosphate synthase: trpC (HUE98_11145).
5) Indoleglycerol phosphate <=> L-Tryptophan. L-Serine + Indoleglycerol phosphate <=> L-Tryptophan + D-Glyceraldehyde 3-phosphate + H2O (R02722, EC 4.2.1.20). Catalysed by tryptophan synthase alpha chain: HUE98_11130; tryptophan synthase beta chain: trpB (HUE98_11135); tryptophan synthase beta chain: HUE98_05025.

## Pantothenate biosynthesis, valine/L-aspartate => pantothenate (module M00119, complete in this genome)
1) L-Valine <=> 3-Methyl-2-oxobutanoic acid. Reaction R01214 (ilvE), as in step 5 of module M00019.
2) 3-Methyl-2-oxobutanoic acid <=> 2-Dehydropantoate. 5,10-Methylenetetrahydrofolate + 3-Methyl-2-oxobutanoic acid + H2O <=> Tetrahydrofolate + 2-Dehydropantoate (R01226, EC 2.1.2.11). Catalysed by 3-methyl-2-oxobutanoate hydroxymethyltransferase: panB (HUE98_06715).
3) 2-Dehydropantoate <=> (R)-Pantoate. (R)-Pantoate + NADP+ <=> 2-Dehydropantoate + NADPH + H+ (R02472, EC 1.1.1.169). Catalysed by 2-dehydropantoate 2-reductase: HUE98_03090.
4) New starting compound: L-Aspartate <=> beta-Alanine. L-Aspartate <=> beta-Alanine + CO2 (R00489, EC 4.1.1.11). Catalysed by aspartate 1-decarboxylase: HUE98_06725.
5) (R)-Pantoate + beta-Alanine <=> Pantothenate. ATP + (R)-Pantoate + beta-Alanine <=> AMP + Diphosphate + Pantothenate (R02473, EC 6.3.2.1). Catalysed by pantoate--beta-alanine ligase: HUE98_06720.

## Leucine biosynthesis, 2-oxoisovalerate => 2-oxoisocaproate (module M00432, complete in this genome)
1) 3-Methyl-2-oxobutanoic acid + Acetyl-CoA <=> alpha-Isopropylmalate. alpha-Isopropylmalate + CoA <=> Acetyl-CoA + 3-Methyl-2-oxobutanoic acid + H2O (R01213, EC 2.3.3.13). Catalysed by 2-isopropylmalate synthase: HUE98_00070, HUE98_02195, HUE98_06680.
2) alpha-Isopropylmalate <=> (2R,3S)-3-Isopropylmalate. alpha-Isopropylmalate <=> 2-Isopropylmaleate + H2O (R03968, EC 4.2.1.33). Catalysed by 3-isopropylmalate/(R)-2-methylmalate dehydratase large subunit: leuC (HUE98_00075); 3-isopropylmalate/(R)-2-methylmalate dehydratase small subunit: leuD (HUE98_00080). Then: (2R,3S)-3-Isopropylmalate <=> 2-Isopropylmaleate + H2O (R04001, EC 4.2.1.33). Catalysed by 3-isopropylmalate/(R)-2-methylmalate dehydratase large subunit: leuC; 3-isopropylmalate/(R)-2-methylmalate dehydratase small subunit: leuD.
3) (2R,3S)-3-Isopropylmalate => 4-Methyl-2-oxopentanoate. (2R,3S)-3-Isopropylmalate + NAD+ <=> (2S)-2-Isopropyl-3-oxosuccinate + NADH + H+ (R04426, EC 1.1.1.85). Catalysed by 3-isopropylmalate dehydrogenase: HUE98_09745. Then: 4-Methyl-2-oxopentanoate + CO2 <=> (2S)-2-Isopropyl-3-oxosuccinate (R01652). Non-enzymatic.

## dTDP-L-Rha biosynthesis, Glc-1P => dTDP-L-Rha (module M00793, complete in this genome)
1) D-Glucose 1-phosphate <=> dTDP-glucose. dTTP + D-Glucose 1-phosphate <=> Diphosphate + dTDP-glucose (R02328, EC 2.7.7.24). Catalysed by glucose-1-phosphate thymidylyltransferase: rfbA (HUE98_16170), rfbA (HUE98_16630).
2) dTDP-glucose <=> dTDP-4-oxo-6-deoxy-D-glucose. dTDP-glucose <=> dTDP-4-oxo-6-deoxy-D-glucose + H2O (R06513, EC 4.2.1.46). Catalysed by dTDP-glucose 4,6-dehydratase: rfbB (HUE98_16620), rfbB (HUE98_16830).
3) dTDP-4-oxo-6-deoxy-D-glucose <=> dTDP-4-dehydro-beta-L-rhamnose (R06514, EC 5.1.3.13). Catalysed by dTDP-4-dehydrorhamnose 3,5-epimerase: HUE98_17035; dTDP-4-dehydrorhamnose 3,5-epimerase/reductase: rfbD (HUE98_16165), rfbD (HUE98_16625).
4) dTDP-4-dehydro-beta-L-rhamnose <=> dTDP-L-rhamnose. dTDP-L-rhamnose + NADP+ <=> dTDP-4-dehydro-beta-L-rhamnose + NADPH + H+ (R02777, EC 1.1.1.133). Catalysed by dTDP-4-dehydrorhamnose reductase: rfbD, HUE98_17030.

## C10-C20 isoprenoid biosynthesis, bacteria (module M00364, complete in this genome)
1) Dimethylallyl diphosphate + Isopentenyl diphosphate <=> Geranyl diphosphate. Dimethylallyl diphosphate + Isopentenyl diphosphate <=> Diphosphate + Geranyl diphosphate (R01658, EC 2.5.1.1). Catalysed by geranylgeranyl diphosphate synthase, type II: HUE98_10800.
2) Geranyl diphosphate + Isopentenyl diphosphate <=> trans,trans-Farnesyl diphosphate. Geranyl diphosphate + Isopentenyl diphosphate <=> Diphosphate + trans,trans-Farnesyl diphosphate (R02003, EC 2.5.1.10). Catalysed by geranylgeranyl diphosphate synthase, type II: HUE98_10800.
3) trans,trans-Farnesyl diphosphate + Isopentenyl diphosphate <=> Geranylgeranyl diphosphate. trans,trans-Farnesyl diphosphate + Isopentenyl diphosphate <=> Diphosphate + Geranylgeranyl diphosphate (R02061, EC 2.5.1.29). Catalysed by geranylgeranyl diphosphate synthase, type II: HUE98_10800.

## Heme biosynthesis, archaea, siroheme => heme (module M00847, complete in this genome)
1) Siroheme <=> 12,18-Didecarboxysiroheme. Siroheme <=> 12,18-Didecarboxysiroheme + 2 CO2 (R12000, EC 4.1.1.111). Catalysed by siroheme decarboxylase: HUE98_13065, HUE98_13070.
2) 12,18-Didecarboxysiroheme <=> Fe-coproporphyrin III (R12001). Catalysed by Fe-coproporphyrin III synthase: nirJ1 (HUE98_13085).
3) Fe-coproporphyrin III <=> Heme. Fe-coproporphyrin III + 2 S-Adenosyl-L-methionine <=> Heme + 2 CO2 + 2 5'-Deoxyadenosine + 2 L-Methionine (R12002, EC 1.3.98.6). Catalysed by AdoMet-dependent heme synthase: nirJ2 (HUE98_13075).

## Cysteine biosynthesis, serine => cysteine (module M00021, complete in this genome)
1) L-Serine <=> O-Acetyl-L-serine. L-Serine + Acetyl-CoA <=> O-Acetyl-L-serine + CoA (R00586, EC 2.3.1.30). Catalysed by serine O-acetyltransferase: cysE (HUE98_15405).
2) O-Acetyl-L-serine + Hydrogen sulfide <=> L-Cysteine. O-Acetyl-L-serine + Hydrogen sulfide <=> L-Cysteine + Acetate (R00897, EC 2.5.1.47). Catalysed by cysteine synthase: cysK (HUE98_04855), cysK (HUE98_06575), cysK (HUE98_17265).

## Riboflavin biosynthesis, plants and bacteria, GTP => riboflavin/FMN/FAD (module M00125, partly present)
1) GTP <=> 2,5-Diamino-6-(5-phospho-D-ribosylamino)pyrimidin-4(3H)-one. GTP + 4 H2O <=> Formate + 2,5-Diamino-6-(5-phospho-D-ribosylamino)pyrimidin-4(3H)-one + 2 Orthophosphate (R00425, EC 3.5.4.25). Catalysed by 3,4-dihydroxy 2-butanone 4-phosphate synthase / GTP cyclohydrolase II: HUE98_12130.
2) 2,5-Diamino-6-(5-phospho-D-ribosylamino)pyrimidin-4(3H)-one <=> 5-Amino-6-(5'-phosphoribosylamino)uracil. 2,5-Diamino-6-(5-phospho-D-ribosylamino)pyrimidin-4(3H)-one + H2O <=> 5-Amino-6-(5'-phosphoribosylamino)uracil + Ammonia (R03459, EC 3.5.4.26). Catalysed by diaminohydroxyphosphoribosylaminopyrimidine deaminase / 5-amino-6-(5-phosphoribosylamino)uracil reductase: ribD (HUE98_12140).
3) 5-Amino-6-(5'-phosphoribosylamino)uracil <=> 5-Amino-6-(5'-phospho-D-ribitylamino)uracil. 5-Amino-6-(5'-phospho-D-ribitylamino)uracil + NADP+ <=> 5-Amino-6-(5'-phosphoribosylamino)uracil + NADPH + H+ (R03458, EC 1.1.1.193). Catalysed by diaminohydroxyphosphoribosylaminopyrimidine deaminase / 5-amino-6-(5-phosphoribosylamino)uracil reductase: ribD.
4) 5-Amino-6-(5'-phospho-D-ribitylamino)uracil <=> 5-Amino-6-(1-D-ribitylamino)uracil. Reaction R07280. No gene is listed for this step.
5) New starting compound: D-Ribulose 5-phosphate <=> L-3,4-Dihydroxybutan-2-one 4-phosphate. D-Ribulose 5-phosphate <=> L-3,4-Dihydroxybutan-2-one 4-phosphate + Formate (R07281, EC 4.1.99.12). Catalysed by 3,4-dihydroxy 2-butanone 4-phosphate synthase / GTP cyclohydrolase II: HUE98_12130.
6) 5-Amino-6-(1-D-ribitylamino)uracil + L-3,4-Dihydroxybutan-2-one 4-phosphate <=> 6,7-Dimethyl-8-(D-ribityl)lumazine. 5-Amino-6-(1-D-ribitylamino)uracil + L-3,4-Dihydroxybutan-2-one 4-phosphate <=> 6,7-Dimethyl-8-(D-ribityl)lumazine + 2 H2O + Orthophosphate (R04457, EC 2.5.1.78). Catalysed by 6,7-dimethyl-8-ribityllumazine synthase: HUE98_12125.
7) 6,7-Dimethyl-8-(D-ribityl)lumazine <=> Riboflavin. 2 6,7-Dimethyl-8-(D-ribityl)lumazine <=> Riboflavin + 5-Amino-6-(1-D-ribitylamino)uracil (R00066, EC 2.5.1.9). Catalysed by riboflavin synthase: HUE98_12135.
8) Riboflavin <=> FMN. ATP + Riboflavin <=> ADP + FMN (R00549, EC 2.7.1.26). Catalysed by riboflavin kinase / FMN adenylyltransferase: HUE98_06865.
9) FMN <=> FAD. ATP + FMN <=> Diphosphate + FAD (R00161, EC 2.7.7.2). Catalysed by riboflavin kinase / FMN adenylyltransferase: HUE98_06865.

## Heme biosynthesis, plants and bacteria, glutamate => heme (module M00121, partly present)
1) L-Glutamate <=> L-Glutamyl-tRNA(Glu). Reaction R05578. No gene is listed for this step.
2) L-Glutamyl-tRNA(Glu) <=> (S)-4-Amino-5-oxopentanoate. L-Glutamyl-tRNA(Glu) + NADPH + H+ <=> (S)-4-Amino-5-oxopentanoate + tRNA(Glu) + NADP+ (R04109, EC 1.2.1.70). Catalysed by glutamyl-tRNA reductase: HUE98_13105.
3) (S)-4-Amino-5-oxopentanoate <=> 5-Aminolevulinate. 5-Aminolevulinate <=> (S)-4-Amino-5-oxopentanoate (R02272, EC 5.4.3.8). Catalysed by glutamate-1-semialdehyde 2,1-aminomutase: hemL (HUE98_13060).
4) 5-Aminolevulinate <=> Porphobilinogen. 2 5-Aminolevulinate <=> Porphobilinogen + 2 H2O (R00036, EC 4.2.1.24). Catalysed by porphobilinogen synthase: hemB (HUE98_13080).
5) Porphobilinogen <=> Hydroxymethylbilane. 4 Porphobilinogen + H2O <=> Hydroxymethylbilane + 4 Ammonia (R00084, EC 2.5.1.61). Catalysed by hydroxymethylbilane synthase: hemC (HUE98_13095).
6) Hydroxymethylbilane <=> Uroporphyrinogen III. Hydroxymethylbilane <=> Uroporphyrinogen III + H2O (R03165, EC 4.2.1.75). Catalysed by uroporphyrinogen III methyltransferase / synthase: cobA (HUE98_13090).
7) Uroporphyrinogen III <=> Coproporphyrinogen III. Uroporphyrinogen III <=> Coproporphyrinogen III + 4 CO2 (R03197, EC 4.1.1.37). Catalysed by uroporphyrinogen decarboxylase: HUE98_01320, HUE98_01355, HUE98_01430, HUE98_01440, HUE98_01455, HUE98_05500.
8) Coproporphyrinogen III <=> Protoporphyrinogen IX. Reaction R03220 or R06895. No gene is listed for this step.
9) Protoporphyrinogen IX <=> Protoporphyrin. Protoporphyrinogen IX + 3 Quinone <=> Protoporphyrin + 3 Hydroquinone (R09489, EC 1.3.5.3). Catalysed by menaquinone-dependent protoporphyrinogen oxidase: HUE98_08570.
10) Protoporphyrin <=> Heme. Reaction R00310. No gene is listed for this step.

## Siroheme biosynthesis, glutamyl-tRNA => siroheme (module M00846, partly present)
1) L-Glutamyl-tRNA(Glu) <=> (S)-4-Amino-5-oxopentanoate. Reaction R04109 (HUE98_13105), as in step 2 of module M00121.
2) (S)-4-Amino-5-oxopentanoate <=> 5-Aminolevulinate. Reaction R02272 (hemL), as in step 3 of module M00121.
3) 5-Aminolevulinate <=> Porphobilinogen. Reaction R00036 (hemB), as in step 4 of module M00121.
4) Porphobilinogen <=> Hydroxymethylbilane. Reaction R00084 (hemC), as in step 5 of module M00121.
5) Hydroxymethylbilane <=> Uroporphyrinogen III. Reaction R03165 (cobA), as in step 6 of module M00121.
6) Uroporphyrinogen III <=> Precorrin 2. 2 S-Adenosyl-L-methionine + Uroporphyrinogen III <=> 2 S-Adenosyl-L-homocysteine + Precorrin 2 (R03194, EC 2.1.1.107). Catalysed by uroporphyrinogen III methyltransferase / synthase: cobA.
7) Precorrin 2 <=> Sirohydrochlorin. Precorrin 2 + NAD+ <=> Sirohydrochlorin + NADH + H+ (R03947, EC 1.3.1.76). Catalysed by precorrin-2 dehydrogenase: HUE98_13100.
8) Sirohydrochlorin <=> Siroheme. Reaction R02864. No gene is listed for this step.

## Shikimate pathway, phosphoenolpyruvate + erythrose-4P => chorismate (module M00022, partly present)
1) Phosphoenolpyruvate + D-Erythrose 4-phosphate <=> 2-Dehydro-3-deoxy-D-arabino-heptonate 7-phosphate. Phosphoenolpyruvate + D-Erythrose 4-phosphate + H2O <=> 2-Dehydro-3-deoxy-D-arabino-heptonate 7-phosphate + Orthophosphate (R01826, EC 2.5.1.54). Catalysed by 3-deoxy-7-phosphoheptulonate synthase: aroF (HUE98_00545), aroF (HUE98_11125), aroF (HUE98_12860).
2) 2-Dehydro-3-deoxy-D-arabino-heptonate 7-phosphate <=> 3-Dehydroquinate. 2-Dehydro-3-deoxy-D-arabino-heptonate 7-phosphate <=> 3-Dehydroquinate + Orthophosphate (R03083, EC 4.2.3.4). Catalysed by 3-dehydroquinate synthase: HUE98_12795.
3) 3-Dehydroquinate <=> 3-Dehydroshikimate. 3-Dehydroquinate <=> 3-Dehydroshikimate + H2O (R03084, EC 4.2.1.10). Catalysed by 3-dehydroquinate dehydratase II: aroQ (HUE98_10900).
4) 3-Dehydroshikimate <=> Shikimate. Reaction R02413. No gene is listed for this step.
5) Shikimate <=> Shikimate 3-phosphate. ATP + Shikimate <=> ADP + Shikimate 3-phosphate (R02412, EC 2.7.1.71). Catalysed by shikimate kinase: HUE98_06565, HUE98_10910.
6) Shikimate 3-phosphate <=> 5-O-(1-Carboxyvinyl)-3-phosphoshikimate. Phosphoenolpyruvate + Shikimate 3-phosphate <=> Orthophosphate + 5-O-(1-Carboxyvinyl)-3-phosphoshikimate (R03460, EC 2.5.1.19). Catalysed by 3-phosphoshikimate 1-carboxyvinyltransferase: aroA (HUE98_12850).
7) 5-O-(1-Carboxyvinyl)-3-phosphoshikimate <=> Chorismate. 5-O-(1-Carboxyvinyl)-3-phosphoshikimate <=> Chorismate + Orthophosphate (R01714, EC 4.2.3.5). Catalysed by chorismate synthase: aroC (HUE98_12800).

## C5 isoprenoid biosynthesis, non-mevalonate pathway (module M00096, partly present)
1) D-Glyceraldehyde 3-phosphate + Pyruvate <=> 1-Deoxy-D-xylulose 5-phosphate. Pyruvate + D-Glyceraldehyde 3-phosphate <=> 1-Deoxy-D-xylulose 5-phosphate + CO2 (R05636, EC 2.2.1.7). Catalysed by 1-deoxy-D-xylulose-5-phosphate synthase: HUE98_10785.
2) 1-Deoxy-D-xylulose 5-phosphate <=> 2-C-Methyl-D-erythritol 4-phosphate. 2-C-Methyl-D-erythritol 4-phosphate + NADP+ <=> 1-Deoxy-D-xylulose 5-phosphate + NADPH + H+ (R05688, EC 1.1.1.267). Catalysed by 1-deoxy-D-xylulose-5-phosphate reductoisomerase: HUE98_06810.
3) 2-C-Methyl-D-erythritol 4-phosphate <=> 4-(Cytidine 5'-diphospho)-2-C-methyl-D-erythritol. 2-C-Methyl-D-erythritol 4-phosphate + CTP <=> 4-(Cytidine 5'-diphospho)-2-C-methyl-D-erythritol + Diphosphate (R05633, EC 2.7.7.60). Catalysed by 2-C-methyl-D-erythritol 4-phosphate cytidylyltransferase: ispD (HUE98_15440).
4) 4-(Cytidine 5'-diphospho)-2-C-methyl-D-erythritol <=> 2-Phospho-4-(cytidine 5'-diphospho)-2-C-methyl-D-erythritol. 4-(Cytidine 5'-diphospho)-2-C-methyl-D-erythritol + ATP <=> 2-Phospho-4-(cytidine 5'-diphospho)-2-C-methyl-D-erythritol + ADP (R05634, EC 2.7.1.148). Catalysed by 4-diphosphocytidyl-2-C-methyl-D-erythritol kinase: HUE98_00505.
5) 2-Phospho-4-(cytidine 5'-diphospho)-2-C-methyl-D-erythritol <=> 2-C-Methyl-D-erythritol 2,4-cyclodiphosphate. 2-Phospho-4-(cytidine 5'-diphospho)-2-C-methyl-D-erythritol <=> 2-C-Methyl-D-erythritol 2,4-cyclodiphosphate + CMP (R05637, EC 4.6.1.12). Catalysed by 2-C-methyl-D-erythritol 2,4-cyclodiphosphate synthase: HUE98_15435.
6) 2-C-Methyl-D-erythritol 2,4-cyclodiphosphate <=> 1-Hydroxy-2-methyl-2-butenyl 4-diphosphate. Reaction R08689 or R10859. No gene is listed for this step.
7) 1-Hydroxy-2-methyl-2-butenyl 4-diphosphate <=> Isopentenyl diphosphate. Reaction R05884. No gene is listed for this step.
8) Isopentenyl diphosphate <=> Dimethylallyl diphosphate (R01123, EC 5.3.3.2). Catalysed by isopentenyl-diphosphate Delta-isomerase: HUE98_10455.

## Threonine biosynthesis, aspartate => homoserine => threonine (module M00018, partly present)
1) L-Aspartate <=> 4-Phospho-L-aspartate. Reaction R00480 (HUE98_04600, dapG), as in step 1 of module M00527.
2) 4-Phospho-L-aspartate <=> L-Aspartate 4-semialdehyde. Reaction R02291 (HUE98_13015), as in step 2 of module M00527.
3) L-Aspartate 4-semialdehyde <=> L-Homoserine. L-Homoserine + NAD+ <=> L-Aspartate 4-semialdehyde + NADH + H+ (R01773, EC 1.1.1.3). Catalysed by homoserine dehydrogenase: HUE98_04590. Alternatively: L-Homoserine + NADP+ <=> L-Aspartate 4-semialdehyde + NADPH + H+ (R01775, EC 1.1.1.3). Catalysed by homoserine dehydrogenase: HUE98_04590.
4) L-Homoserine <=> O-Phospho-L-homoserine. Reaction R01771. No gene is listed for this step.
5) O-Phospho-L-homoserine <=> L-Threonine. O-Phospho-L-homoserine + H2O <=> L-Threonine + Orthophosphate (R01466, EC 4.2.3.1). Catalysed by threonine synthase: HUE98_09710.

## Ornithine-ammonia cycle (module M00978, partly present)
1) Ammonia <=> L-Glutamine. ATP + L-Glutamate + Ammonia <=> ADP + Orthophosphate + L-Glutamine (R00253, EC 6.3.1.2). Catalysed by glutamine synthetase: glnA (HUE98_07215), glnA (HUE98_07250), glnA (HUE98_17390).
2) L-Glutamine <=> Carbamoyl phosphate. 2 ATP + L-Glutamine + HCO3- + H2O <=> 2 ADP + Orthophosphate + L-Glutamate + Carbamoyl phosphate (R00575, EC 6.3.5.5). Catalysed by carbamoyl-phosphate synthase large subunit: carB (HUE98_04935), carB (HUE98_15495), HUE98_16945; carbamoyl-phosphate synthase small subunit: carA (HUE98_07240), carA (HUE98_15500).
3) Carbamoyl phosphate <=> L-Citrulline. Carbamoyl phosphate + L-Ornithine <=> Orthophosphate + L-Citrulline (R01398, EC 2.1.3.3). Catalysed by ornithine carbamoyltransferase: argF (HUE98_04955).
4) L-Citrulline <=> N-(L-Arginino)succinate. ATP + L-Citrulline + L-Aspartate <=> AMP + Diphosphate + N-(L-Arginino)succinate (R01954, EC 6.3.4.5). Catalysed by argininosuccinate synthase: HUE98_04960.
5) N-(L-Arginino)succinate <=> L-Arginine. N-(L-Arginino)succinate <=> Fumarate + L-Arginine (R01086, EC 4.3.2.1). Catalysed by argininosuccinate lyase: argH (HUE98_04965).
6) L-Arginine <=> CO2 + Ammonia. Reaction R13308. No gene is listed for this step.

## Trehalose biosynthesis, D-glucose-1P => trehalose (module M00565, partly present)
1) D-Glucose 1-phosphate <=> ADP-glucose. ATP + D-Glucose 1-phosphate <=> Diphosphate + ADP-glucose (R00948, EC 2.7.7.27). Catalysed by glucose-1-phosphate adenylyltransferase: glgD (HUE98_11670), HUE98_11675.
2) ADP-glucose <=> Amylose. ADP-glucose + Amylose <=> ADP + Amylose (R02421, EC 2.4.1.21). Catalysed by starch synthase: glgA (HUE98_11665).
3) Amylose <=> Starch (R02110, EC 2.4.1.18). Catalysed by 1,4-alpha-glucan branching enzyme: glgB (HUE98_11680); 1,4-alpha-glucan branching enzyme: HUE98_14885.
4) Starch <=> Maltodextrin. Reaction R11261. No gene is listed for this step.
5) Maltodextrin <=> 1-alpha-D-[(1->4)-alpha-D-Glucosyl](n-1)-alpha-D-glucopyranoside. Reaction R01824. No gene is listed for this step.
6) 1-alpha-D-[(1->4)-alpha-D-Glucosyl](n-1)-alpha-D-glucopyranoside <=> alpha,alpha-Trehalose. 1-alpha-D-[(1->4)-alpha-D-Glucosyl](n-1)-alpha-D-glucopyranoside + H2O <=> alpha,alpha-Trehalose + Maltodextrin (R11256, EC 3.2.1.141). Catalysed by maltooligosyltrehalose trehalohydrolase: treZ (HUE98_02240), HUE98_02250.

## Phenylalanine biosynthesis, chorismate => phenylpyruvate => phenylalanine (module M00024, partly present)
1) Chorismate <=> Prephenate (R01715, EC 5.4.99.5). Catalysed by chorismate mutase: aroH (HUE98_10475).
2) Prephenate <=> Phenylpyruvate. Prephenate <=> Phenylpyruvate + H2O + CO2 (R01373, EC 4.2.1.51). Catalysed by prephenate dehydratase: pheA (HUE98_00550).
3) Phenylpyruvate <=> L-Phenylalanine. L-Phenylalanine + 2-Oxoglutarate <=> Phenylpyruvate + L-Glutamate (R00694, EC 2.6.1.1, 2.6.1.9). Catalysed by aspartate aminotransferase: HUE98_13225; histidinol-phosphate aminotransferase: HUE98_04665.

## Further reactions
Glycine <=> L-Serine. 5,10-Methylenetetrahydrofolate + Glycine + H2O <=> Tetrahydrofolate + L-Serine (R00945, EC 2.1.2.1). Catalysed by glycine hydroxymethyltransferase: HUE98_17220.
Glycine <=> Ammonia. Glycine + Tetrahydrofolate + NAD+ <=> 5,10-Methylenetetrahydrofolate + Ammonia + CO2 + NADH + H+ (R01221, EC 1.4.1.27). Catalysed by dihydrolipoyl dehydrogenase: lpdA (HUE98_05475); glycine cleavage system H protein: HUE98_05445, HUE98_05480.
4-Hydroxybenzoate + all-trans-Polyprenyl diphosphate <=> 4-Hydroxy-3-polyprenylbenzoate. all-trans-Polyprenyl diphosphate + 4-Hydroxybenzoate <=> 4-Hydroxy-3-polyprenylbenzoate + Diphosphate (R05000, EC 2.5.1.39). Catalysed by 4-hydroxybenzoate polyprenyltransferase: HUE98_12255.
